A KEGG organism pathway
Organism: Rhodospirillum centenum (Prokaryotes > Bacteria > Alphaproteobacteria > Rhodospirillum) (part 2 of 2)
Projected from a reference pathway through KEGG orthologs, so not all of it need apply to this organism.

Further reactions:
L-Glutamate <=> 2-Oxoglutarate. L-Glutamate + NAD+ + H2O <=> 2-Oxoglutarate + Ammonia + NADH + H+ (R00243, EC 1.4.1.2). Catalysed by glutamate dehydrogenase: gdhA (RC1_2702).
2-Oxoglutarate <=> Succinyl-CoA. 2-Oxoglutarate + CoA + NAD+ <=> Succinyl-CoA + CO2 + NADH + H+ (R08549, EC 1.2.1.105). Catalysed by 2-oxoglutarate dehydrogenase E1 component: sucA (RC1_2264); dihydrolipoyl dehydrogenase: pdhD, lpdA; 2-oxoglutarate dehydrogenase E2 component (dihydrolipoamide succinyltransferase): sucB (RC1_2263).
4-Aminobutanoate <=> Succinate semialdehyde. 4-Aminobutanoate + Pyruvate <=> Succinate semialdehyde + L-Alanine (R10178, EC 2.6.1.96). Catalysed by 4-aminobutyrate---pyruvate transaminase: RC1_0997.
L-Glutamate <=> L-Glutamyl-tRNA(Glu). tRNA(Glu) + L-Glutamate + ATP <=> L-Glutamyl-tRNA(Glu) + Diphosphate + AMP (R05578, EC 6.1.1.17). Catalysed by glutamyl-tRNA synthetase: gltX (RC1_0975), gltX (RC1_1191).
5-Aminolevulinate <=> Porphobilinogen. 2 5-Aminolevulinate <=> Porphobilinogen + 2 H2O (R00036, EC 4.2.1.24). Catalysed by porphobilinogen synthase: hemB (RC1_1353).
Porphobilinogen <=> Hydroxymethylbilane. 4 Porphobilinogen + H2O <=> Hydroxymethylbilane + 4 Ammonia (R00084, EC 2.5.1.61). Catalysed by hydroxymethylbilane synthase: hemC (RC1_2363).
Hydroxymethylbilane <=> Uroporphyrinogen III. Hydroxymethylbilane <=> Uroporphyrinogen III + H2O (R03165, EC 4.2.1.75). Catalysed by uroporphyrinogen-III synthase: hemD (RC1_2364).
Uroporphyrinogen III <=> Precorrin 2. 2 S-Adenosyl-L-methionine + Uroporphyrinogen III <=> 2 S-Adenosyl-L-homocysteine + Precorrin 2 (R03194, EC 2.1.1.107). Catalysed by uroporphyrin-III C-methyltransferase / precorrin-2 dehydrogenase / sirohydrochlorin ferrochelatase: cysG (RC1_2177).
Precorrin 2 <=> Sirohydrochlorin. Precorrin 2 + NAD+ <=> Sirohydrochlorin + NADH + H+ (R03947, EC 1.3.1.76). Catalysed by uroporphyrin-III C-methyltransferase / precorrin-2 dehydrogenase / sirohydrochlorin ferrochelatase: cysG.
Isocitrate <=> Glyoxylate. Isocitrate <=> Succinate + Glyoxylate (R00479, EC 4.1.3.1). Catalysed by isocitrate/methylisocitrate lyase: aceA.
3-Phospho-D-glycerate <=> 3-Phosphonooxypyruvate. 3-Phospho-D-glycerate + NAD+ <=> 3-Phosphonooxypyruvate + NADH + H+ (R01513, EC 1.1.1.95). Catalysed by D-3-phosphoglycerate dehydrogenase / 2-oxoglutarate reductase: serA (RC1_1786).
D-Fructose 6-phosphate <=> D-Fructose 1,6-bisphosphate. Diphosphate + D-Fructose 6-phosphate <=> Orthophosphate + D-Fructose 1,6-bisphosphate (R00764, EC 2.7.1.90). Catalysed by ATP-dependent phosphofructokinase / diphosphate-dependent phosphofructokinase: RC1_1852.
D-Ribose 5-phosphate <=> 5-Phospho-alpha-D-ribose 1-diphosphate. ATP + D-Ribose 5-phosphate <=> AMP + 5-Phospho-alpha-D-ribose 1-diphosphate (R01049, EC 2.7.6.1). Catalysed by ribose-phosphate pyrophosphokinase: prs (RC1_1906).
D-Lysine <=> 6-Amino-2-oxohexanoate. D-Lysine + 2-Oxo acid <=> 6-Amino-2-oxohexanoate + D-Amino acid (R02851, EC 2.6.1.21). Catalysed by D-alanine transaminase: RC1_0133.
L-Serine <=> O-Acetyl-L-serine. L-Serine + Acetyl-CoA <=> O-Acetyl-L-serine + CoA (R00586, EC 2.3.1.30). Catalysed by serine O-acetyltransferase: cysE (RC1_1619), cysE (RC1_2198).
Hydrogen sulfide + O-Acetyl-L-serine <=> Acetate + L-Cysteine. O-Acetyl-L-serine + Hydrogen sulfide <=> L-Cysteine + Acetate (R00897, EC 2.5.1.47). Catalysed by cysteine synthase: cysK (RC1_3047).
L-Serine <=> 5,10-Methylenetetrahydromethanopterin. L-Serine + 5,6,7,8-Tetrahydromethanopterin <=> 5,10-Methylenetetrahydromethanopterin + Glycine + H2O (R09099, EC 2.1.2.1). Catalysed by glycine hydroxymethyltransferase: glyA.
2-Phospho-D-glycerate <=> 3-Phospho-D-glycerate (R01518, EC 5.4.2.11). Catalysed by 2,3-bisphosphoglycerate-dependent phosphoglycerate mutase: RC1_3965.
alpha-D-Glucose 6-phosphate <=> beta-D-Fructose 6-phosphate (R02740, EC 5.3.1.9). Catalysed by glucose-6-phosphate isomerase: pgi.
Homogentisate <=> 4-Maleylacetoacetate. Homogentisate + Oxygen <=> 4-Maleylacetoacetate (R02519, EC 1.13.11.5). Catalysed by homogentisate 1,2-dioxygenase: hmgA (RC1_2510).
4-Maleylacetoacetate <=> 4-Fumarylacetoacetate (R03181, EC 5.2.1.2). Catalysed by maleylacetoacetate isomerase: maiA (RC1_2508).
3-Fumarylpyruvate <=> Fumarate + Pyruvate. 3-Fumarylpyruvate + H2O <=> Fumarate + Pyruvate (R01085, EC 3.7.1.20). Catalysed by fumarylpyruvate hydrolase: RC1_0147.
4-Hydroxybenzoate <=> Phenol. 4-Hydroxybenzoate <=> Phenol + CO2 (R01238, EC 4.1.1.61). Catalysed by flavin prenyltransferase: ubiX (RC1_1856).
S-(Hydroxymethyl)glutathione <=> S-Formylglutathione. S-(Hydroxymethyl)glutathione + NAD+ <=> S-Formylglutathione + NADH + H+ (R06983, EC 1.1.1.284). Catalysed by S-(hydroxymethyl)glutathione dehydrogenase / alcohol dehydrogenase: adhC (RC1_0269).
Coenzyme F420 <=> Reduced coenzyme F420. Coenzyme F420 + Hydrogen <=> Reduced coenzyme F420 (R03025, EC 1.12.98.1). Catalysed by coenzyme F420 hydrogenase subunit beta: frhB (RC1_0144).
L-Aspartate 4-semialdehyde <=> (2S,4S)-4-Hydroxy-2,3,4,5-tetrahydrodipicolinate. L-Aspartate 4-semialdehyde + Pyruvate <=> (2S,4S)-4-Hydroxy-2,3,4,5-tetrahydrodipicolinate + H2O (R10147, EC 4.3.3.7). Catalysed by 4-hydroxy-tetrahydrodipicolinate synthase: dapA (RC1_1506).
Pimeloyl-CoA <=> 6-Carboxyhex-2-enoyl-CoA. Pimeloyl-CoA + NAD+ <=> 6-Carboxyhex-2-enoyl-CoA + NADH + H+ (R05311, EC 1.3.1.62). Catalysed by pimeloyl-CoA dehydrogenase small subunit: RC1_0534.
3-Hydroxypimeloyl-CoA <=> 3-Oxopimeloyl-CoA. 3-Hydroxypimeloyl-CoA + NAD+ <=> 3-Oxopimeloyl-CoA + NADH + H+ (R05305, EC 1.1.1.35). Catalysed by 3-hydroxyacyl-CoA dehydrogenase / enoyl-CoA hydratase / 3-hydroxybutyryl-CoA epimerase: fadJ; 3-hydroxyacyl-CoA dehydrogenase: RC1_0547, RC1_1947.
3-Oxopimeloyl-CoA <=> Glutaryl-CoA. 3-Oxopimeloyl-CoA + CoA <=> Glutaryl-CoA + Acetyl-CoA (R05586, EC 2.3.1.16). Catalysed by acetyl-CoA acyltransferase: fadA.
Xanthine <=> Urate. Xanthine + NAD+ + H2O <=> Urate + NADH + H+ (R02103, EC 1.17.1.4). Catalysed by xanthine dehydrogenase YagR molybdenum-binding subunit: yagR (RC1_3070); xanthine dehydrogenase YagS FAD-binding subunit: yagS (RC1_3069); xanthine dehydrogenase YagT iron-sulfur-binding subunit: RC1_3068.
Ammonia <=> L-Glutamine. ATP + L-Glutamate + Ammonia <=> ADP + Orthophosphate + L-Glutamine (R00253, EC 6.3.1.2). Catalysed by glutamine synthetase: glnA (RC1_1258), RC1_1465, puuA (RC1_1466).
3'-Phosphoadenylyl sulfate <=> Adenylyl sulfate. 3'-Phosphoadenylyl sulfate + H2O <=> Adenylyl sulfate + Orthophosphate (R00508, EC 3.1.3.7). Catalysed by 3'(2'), 5'-bisphosphate nucleotidase: cysQ (RC1_1602).
O-Succinyl-L-homoserine + Hydrogen sulfide <=> L-Homocysteine + Succinate (R01288, EC 2.5.1.48, 2.5.1.-). Catalysed by cystathionine gamma-synthase: RC1_0523; O-succinylhomoserine sulfhydrylase: metZ (RC1_2590).
Hydrogen sulfide <=> Polysulfide. n Hydrogen sulfide + n Quinone <=> Polysulfide + n Hydroquinone (R10152, EC 1.8.5.4). Catalysed by sulfide:quinone oxidoreductase: sqr (RC1_3924).
Nitrogen <=> Ammonia. 16 ATP + Nitrogen + 8 Reduced ferredoxin + 8 H+ + 16 H2O <=> 16 Orthophosphate + 16 ADP + 8 Oxidized ferredoxin + 2 Ammonia + Hydrogen (R05185, EC 1.18.6.1). Catalysed by nitrogenase molybdenum-iron protein alpha chain: nifD; nitrogenase iron protein NifH: nifH; nitrogenase molybdenum-iron protein beta chain: nifK.
Thiosulfate <=> Sulfite. Thiosulfate + Cyanide ion <=> Sulfite + Thiocyanate (R01931, EC 2.8.1.1). Catalysed by thiosulfate/3-mercaptopyruvate sulfurtransferase: sseA (RC1_1149).
D-Glucose 1-phosphate <=> UDP-glucose. UTP + D-Glucose 1-phosphate <=> Diphosphate + UDP-glucose (R00289, EC 2.7.7.9). Catalysed by UTP--glucose-1-phosphate uridylyltransferase: galU (RC1_1699).
UDP-glucose <=> UDP-glucuronate. UDP-glucose + H2O + 2 NAD+ <=> UDP-glucuronate + 2 NADH + 2 H+ (R00286, EC 1.1.1.22). Catalysed by UDPglucose 6-dehydrogenase: rkpK (RC1_1698).
O-Phospho-L-serine <=> L-Serine. O-Phospho-L-serine + H2O <=> L-Serine + Orthophosphate (R00582, EC 3.1.3.3). Catalysed by phosphoserine phosphatase: serB (RC1_1979).
Ethanol <=> Acetaldehyde. Ethanol + NADP+ <=> Acetaldehyde + NADPH + H+ (R00746, EC 1.1.1.2). Catalysed by alcohol dehydrogenase (NADP+): RC1_3355.
Ethanol <=> Acetaldehyde. Ethanol + NAD+ <=> Acetaldehyde + NADH + H+ (R00754, EC 1.1.1.1). Catalysed by S-(hydroxymethyl)glutathione dehydrogenase / alcohol dehydrogenase: adhC.
D-Fructose 1-phosphate <=> Glycerone phosphate. D-Fructose 1-phosphate <=> Glycerone phosphate + D-Glyceraldehyde (R02568, EC 4.1.2.13). Catalysed by fructose-bisphosphate aldolase, class II: cbbA; fructose-bisphosphate aldolase, class I: fbaB.
D-Glucono-1,5-lactone <=> D-Gluconic acid. D-Glucono-1,5-lactone + H2O <=> D-Gluconic acid (R01519, EC 3.1.1.17). Catalysed by gluconolactonase: gnl (RC1_3591).
beta-D-Glucose <=> beta-D-Glucose 6-phosphate. ATP + beta-D-Glucose <=> ADP + beta-D-Glucose 6-phosphate (R01600, EC 2.7.1.2). Catalysed by glucokinase: glk (RC1_3514).
alpha-D-Glucose <=> alpha-D-Glucose 6-phosphate. ATP + alpha-D-Glucose <=> ADP + alpha-D-Glucose 6-phosphate (R01786, EC 2.7.1.2). Catalysed by glucokinase: glk.
Benzoyl phosphate <=> Benzoate. Benzoyl phosphate + H2O <=> Benzoate + Orthophosphate (R01421, EC 3.6.1.7). Catalysed by acylphosphatase: RC1_0411.
Pyridoxamine <=> Pyridoxal. Pyridoxamine + H2O + Oxygen <=> Pyridoxal + Ammonia + Hydrogen peroxide (R01710, EC 1.4.3.5). Catalysed by pyridoxamine 5'-phosphate oxidase: pdxH (RC1_0584).
Pyridoxine <=> Pyridoxal. Pyridoxine + Oxygen <=> Pyridoxal + Hydrogen peroxide (R01711, EC 1.4.3.5). Catalysed by pyridoxamine 5'-phosphate oxidase: pdxH.
L-Homoserine <=> O-Phospho-L-homoserine. ATP + L-Homoserine <=> ADP + O-Phospho-L-homoserine (R01771, EC 2.7.1.39). Catalysed by homoserine kinase type II: thrB (RC1_3648).
O-Phospho-L-homoserine <=> L-Threonine. O-Phospho-L-homoserine + H2O <=> L-Threonine + Orthophosphate (R01466, EC 4.2.3.1). Catalysed by threonine synthase: thrC (RC1_3642).
L-Threonine <=> Glycine. L-Threonine <=> Glycine + Acetaldehyde (R00751, EC 4.1.2.48). Catalysed by threonine aldolase: ltaE (RC1_1727).
L-Homoserine <=> L-Aspartate 4-semialdehyde. L-Homoserine + NAD+ <=> L-Aspartate 4-semialdehyde + NADH + H+ (R01773, EC 1.1.1.3). Catalysed by homoserine dehydrogenase: hom (RC1_1305).
L-Homoserine <=> L-Aspartate 4-semialdehyde. L-Homoserine + NADP+ <=> L-Aspartate 4-semialdehyde + NADPH + H+ (R01775, EC 1.1.1.3). Catalysed by homoserine dehydrogenase: hom.
L-Homoserine <=> O-Succinyl-L-homoserine. Succinyl-CoA + L-Homoserine <=> CoA + O-Succinyl-L-homoserine (R01777, EC 2.3.1.46). Catalysed by homoserine O-acetyltransferase/O-succinyltransferase: metX (RC1_4083).
Testosterone <=> Androstenedione. Testosterone + NAD+ <=> Androstenedione + NADH + H+ (R01836, EC 1.1.1.51). Catalysed by 3(or 17)beta-hydroxysteroid dehydrogenase: RC1_0549.
Testosterone <=> Androstenedione. Testosterone + NADP+ <=> Androstenedione + NADPH + H+ (R01838, EC 1.1.1.51). Catalysed by 3(or 17)beta-hydroxysteroid dehydrogenase: RC1_0549.
(S)-Lactate <=> Pyruvate. (S)-Lactate + NAD+ <=> Pyruvate + NADH + H+ (R00703, EC 1.1.1.27). Catalysed by L-lactate dehydrogenase: RC1_3506.
epsilon-Caprolactone <=> 6-Hydroxyhexanoic acid. epsilon-Caprolactone + H2O <=> 6-Hydroxyhexanoic acid (R03751, EC 3.1.1.17). Catalysed by gluconolactonase: gnl.
N-Succinyl-LL-2,6-diaminoheptanedioate <=> LL-2,6-Diaminoheptanedioate. N-Succinyl-LL-2,6-diaminoheptanedioate + H2O <=> Succinate + LL-2,6-Diaminoheptanedioate (R02734, EC 3.5.1.18). Catalysed by succinyl-diaminopimelate desuccinylase: dapE (RC1_2293).
LL-2,6-Diaminoheptanedioate <=> meso-2,6-Diaminoheptanedioate (R02735, EC 5.1.1.7). Catalysed by diaminopimelate epimerase: dapF (RC1_2197).
meso-2,6-Diaminoheptanedioate <=> L-Lysine. meso-2,6-Diaminoheptanedioate <=> L-Lysine + CO2 (R00451, EC 4.1.1.20). Catalysed by diaminopimelate decarboxylase: RC1_1016, lysA (RC1_4101).
L-Fuculose 1-phosphate <=> (S)-Lactaldehyde + Glycerone phosphate. L-Fuculose 1-phosphate <=> Glycerone phosphate + (S)-Lactaldehyde (R02262, EC 4.1.2.17). Catalysed by L-fuculose-phosphate aldolase: fucA (RC1_3135).
D-Allose 6-phosphate <=> D-Allulose 6-phosphate (R09030, EC 5.3.1.6). Catalysed by ribose 5-phosphate isomerase B: rpiB.
Geranoyl-CoA <=> 3-(4-Methylpent-3-en-1-yl)pent-2-enedioyl-CoA. ATP + Geranoyl-CoA + HCO3- <=> ADP + Orthophosphate + 3-(4-Methylpent-3-en-1-yl)pent-2-enedioyl-CoA (R03494, EC 6.4.1.5). Catalysed by geranyl-CoA carboxylase alpha subunit: RC1_3531; geranyl-CoA carboxylase beta subunit: RC1_3533.
3-(4-Methylpent-3-en-1-yl)pent-2-enedioyl-CoA <=> 3-Hydroxy-3-(4-methylpent-3-en-1-yl)glutaryl-CoA. 3-Hydroxy-3-(4-methylpent-3-en-1-yl)glutaryl-CoA <=> 3-(4-Methylpent-3-en-1-yl)pent-2-enedioyl-CoA + H2O (R03493, EC 4.2.1.57). Catalysed by isohexenylglutaconyl-CoA hydratase: RC1_3532.
3-Hydroxy-3-(4-methylpent-3-en-1-yl)glutaryl-CoA <=> 7-Methyl-3-oxo-6-octenoyl-CoA. 3-Hydroxy-3-(4-methylpent-3-en-1-yl)glutaryl-CoA <=> 7-Methyl-3-oxo-6-octenoyl-CoA + Acetate (R08090, EC 4.1.3.4). Catalysed by hydroxymethylglutaryl-CoA lyase: RC1_0377.
7-Methyl-3-oxo-6-octenoyl-CoA <=> 5-Methylhex-4-enoyl-CoA + Acetyl-CoA. 7-Methyl-3-oxo-6-octenoyl-CoA + CoA <=> 5-Methylhex-4-enoyl-CoA + Acetyl-CoA (R08091, EC 2.3.1.16). Catalysed by acetyl-CoA acyltransferase: fadA.
(2E)-5-Methylhexa-2,4-dienoyl-CoA <=> 3-Hydroxy-5-methylhex-4-enoyl-CoA. (2E)-5-Methylhexa-2,4-dienoyl-CoA + H2O <=> 3-Hydroxy-5-methylhex-4-enoyl-CoA (R08093, EC 4.2.1.17). Catalysed by enoyl-CoA hydratase: RC1_3054; 3-hydroxyacyl-CoA dehydrogenase / enoyl-CoA hydratase / 3-hydroxybutyryl-CoA epimerase: fadJ.
3-Hydroxy-5-methylhex-4-enoyl-CoA <=> 5-Methyl-3-oxo-4-hexenoyl-CoA. 3-Hydroxy-5-methylhex-4-enoyl-CoA + NAD+ <=> 5-Methyl-3-oxo-4-hexenoyl-CoA + NADH + H+ (R08094, EC 1.1.1.35). Catalysed by 3-hydroxyacyl-CoA dehydrogenase / enoyl-CoA hydratase / 3-hydroxybutyryl-CoA epimerase: fadJ.
5-Methyl-3-oxo-4-hexenoyl-CoA <=> 3-Methylcrotonyl-CoA. 5-Methyl-3-oxo-4-hexenoyl-CoA + CoA <=> 3-Methylcrotonyl-CoA + Acetyl-CoA (R08095, EC 2.3.1.16). Catalysed by acetyl-CoA acyltransferase: fadA.
O-Phospho-L-serine <=> 3-Phosphonooxypyruvate. O-Phospho-L-serine + 2-Oxoglutarate <=> 3-Phosphonooxypyruvate + L-Glutamate (R04173, EC 2.6.1.52). Catalysed by phosphoserine aminotransferase: serC (RC1_1788).
2,3,4,5-Tetrahydrodipicolinate <=> (2S,4S)-4-Hydroxy-2,3,4,5-tetrahydrodipicolinate. 2,3,4,5-Tetrahydrodipicolinate + NAD+ + H2O <=> (2S,4S)-4-Hydroxy-2,3,4,5-tetrahydrodipicolinate + NADH + H+ (R04198, EC 1.17.1.8). Catalysed by 4-hydroxy-tetrahydrodipicolinate reductase: dapB (RC1_3162).
2,3,4,5-Tetrahydrodipicolinate <=> (2S,4S)-4-Hydroxy-2,3,4,5-tetrahydrodipicolinate. 2,3,4,5-Tetrahydrodipicolinate + NADP+ + H2O <=> (2S,4S)-4-Hydroxy-2,3,4,5-tetrahydrodipicolinate + NADPH + H+ (R04199, EC 1.17.1.8). Catalysed by 4-hydroxy-tetrahydrodipicolinate reductase: dapB.
Protoanemonin <=> cis-Acetylacrylate. Protoanemonin + H2O <=> cis-Acetylacrylate (R05510, EC 3.1.1.45). Catalysed by carboxymethylenebutenolidase: RC1_1522, RC1_2805.
2,3,4,5-Tetrahydrodipicolinate <=> N-Succinyl-2-L-amino-6-oxoheptanedioate. Succinyl-CoA + 2,3,4,5-Tetrahydrodipicolinate + H2O <=> CoA + N-Succinyl-2-L-amino-6-oxoheptanedioate (R04365, EC 2.3.1.117). Catalysed by 2,3,4,5-tetrahydropyridine-2,6-dicarboxylate N-succinyltransferase: dapD (RC1_2292).
N-Succinyl-LL-2,6-diaminoheptanedioate <=> N-Succinyl-2-L-amino-6-oxoheptanedioate. N-Succinyl-LL-2,6-diaminoheptanedioate + 2-Oxoglutarate <=> N-Succinyl-2-L-amino-6-oxoheptanedioate + L-Glutamate (R04475, EC 2.6.1.17). Catalysed by acetylornithine/N-succinyldiaminopimelate aminotransferase: argD (RC1_2476); N-succinyldiaminopimelate aminotransferase: RC1_3661.
cis-4-Carboxymethylenebut-2-en-4-olide <=> 2-Maleylacetate. cis-4-Carboxymethylenebut-2-en-4-olide + H2O <=> 2-Maleylacetate (R03893, EC 3.1.1.45). Catalysed by carboxymethylenebutenolidase: RC1_1522, RC1_2805.
Chloroacetaldehyde <=> Chloroacetic acid. Chloroacetaldehyde + NAD+ + H2O <=> Chloroacetic acid + NADH + H+ (R05286, EC 1.2.1.3). Catalysed by aldehyde dehydrogenase (NAD+): betB.
trans-3-Chloro-2-propene-1-ol <=> trans-3-Chloroallyl aldehyde. trans-3-Chloro-2-propene-1-ol + NAD+ <=> trans-3-Chloroallyl aldehyde + NADH + H+ (R05233, EC 1.1.1.1). Catalysed by S-(hydroxymethyl)glutathione dehydrogenase / alcohol dehydrogenase: adhC.
trans-3-Chloroallyl aldehyde <=> trans-3-Chloroacrylic acid. trans-3-Chloroallyl aldehyde + H2O <=> trans-3-Chloroacrylic acid + 2 H+ (R05237, EC 1.2.1.3). Catalysed by aldehyde dehydrogenase (NAD+): betB.
cis-3-Chloro-2-propene-1-ol <=> cis-3-Chloroallyl aldehyde. cis-3-Chloro-2-propene-1-ol + NAD+ <=> cis-3-Chloroallyl aldehyde + NADH + H+ (R05234, EC 1.1.1.1). Catalysed by S-(hydroxymethyl)glutathione dehydrogenase / alcohol dehydrogenase: adhC.
cis-3-Chloroallyl aldehyde <=> cis-3-Chloroacrylic acid. cis-3-Chloroallyl aldehyde + H2O <=> cis-3-Chloroacrylic acid + 2 H+ (R05238, EC 1.2.1.3). Catalysed by aldehyde dehydrogenase (NAD+): betB.
Benzoylacetyl-CoA <=> Benzoyl-CoA. Benzoylacetyl-CoA + CoA <=> Benzoyl-CoA + Acetyl-CoA (R05506, EC 2.3.1.16). Catalysed by acetyl-CoA acyltransferase: fadA.
cis-2-Chloro-4-carboxymethylenebut-2-en-1,4-olide <=> 2-Chloromaleylacetate. cis-2-Chloro-4-carboxymethylenebut-2-en-1,4-olide + H2O <=> 2-Chloromaleylacetate (R05511, EC 3.1.1.45). Catalysed by carboxymethylenebutenolidase: RC1_1522, RC1_2805.
trans-4-Carboxymethylenebut-2-en-4-olide <=> 2-Maleylacetate. trans-4-Carboxymethylenebut-2-en-4-olide + H2O <=> 2-Maleylacetate (R06838, EC 3.1.1.45). Catalysed by carboxymethylenebutenolidase: RC1_1522, RC1_2805.
Ferulate <=> Feruloyl-CoA. Ferulate + CoA + ATP <=> Feruloyl-CoA + Products of ATP breakdown (R05744, EC 6.2.1.34). Catalysed by trans-feruloyl-CoA synthase: RC1_2522.
2,5-Dichloro-carboxymethylenebut-2-en-4-olide <=> 2,5-Dichloro-4-oxohex-2-enedioate. 2,5-Dichloro-carboxymethylenebut-2-en-4-olide + H2O <=> 2,5-Dichloro-4-oxohex-2-enedioate (R06835, EC 3.1.1.45). Catalysed by carboxymethylenebutenolidase: RC1_1522, RC1_2805.
1-Hydroxymethylnaphthalene <=> 1-Naphthaldehyde. 1-Hydroxymethylnaphthalene + NAD+ <=> 1-Naphthaldehyde + NADH + H+ (R06917, EC 1.1.1.1). Catalysed by S-(hydroxymethyl)glutathione dehydrogenase / alcohol dehydrogenase: adhC.
(2-Naphthyl)methanol <=> 2-Naphthaldehyde. (2-Naphthyl)methanol + NAD+ <=> 2-Naphthaldehyde + NADH + H+ (R06927, EC 1.1.1.1). Catalysed by S-(hydroxymethyl)glutathione dehydrogenase / alcohol dehydrogenase: adhC.
Trinitrotoluene <=> 4-Hydroxylamino-2,6-dinitrotoluene. Trinitrotoluene + 2 NADPH + 2 H+ <=> 4-Hydroxylamino-2,6-dinitrotoluene + 2 NADP+ + H2O (R08014, EC 1.-.-.-). Catalysed by N-ethylmaleimide reductase: morB (RC1_2701).
Trinitrotoluene <=> 4-Hydroxylamino-2,6-dinitrotoluene. Trinitrotoluene + 2 NADH + 2 H+ <=> 4-Hydroxylamino-2,6-dinitrotoluene + 2 NAD+ + H2O (R08017, EC 1.-.-.-). Catalysed by N-ethylmaleimide reductase: morB.
Trinitrotoluene <=> 2-Hydroxylamino-4,6-dinitrotoluene. Trinitrotoluene + 2 NADH + 2 H+ <=> 2-Hydroxylamino-4,6-dinitrotoluene + 2 NAD+ + H2O (R08042, EC 1.-.-.-). Catalysed by N-ethylmaleimide reductase: morB.
Links (R)-(+)-Citronellal and Citronellate. (R)-(+)-Citronellal + NAD+ + H2O <=> Citronellate + NADH + H+ (R08087, EC 1.2.1.-). Catalysed by citronellol/citronellal dehydrogenase: RC1_3530; citronellol/citronellal dehydrogenase: RC1_3032.
Citronellyl-CoA <=> Geranoyl-CoA. Citronellyl-CoA + Acceptor <=> Geranoyl-CoA + Reduced acceptor (R08089, EC 1.3.99.-). Catalysed by citronellyl-CoA dehydrogenase: RC1_3534.
Links (S)-(-)-Citronellal and Citronellate. (S)-(-)-Citronellal + NAD+ + H2O <=> Citronellate + NADH + H+ (R08096, EC 1.2.1.-). Catalysed by citronellol/citronellal dehydrogenase: RC1_3530; citronellol/citronellal dehydrogenase: RC1_3032.
5-Fluoromuconolactone <=> 2-Maleylacetate. 5-Fluoromuconolactone + H2O <=> 2-Maleylacetate + Hydrofluoric acid (R08120, EC 3.1.1.45). Catalysed by carboxymethylenebutenolidase: RC1_1522, RC1_2805.
4-Fluoromuconolactone <=> 2-Maleylacetate. 4-Fluoromuconolactone + H2O <=> 2-Maleylacetate + Hydrofluoric acid (R08121, EC 3.1.1.45). Catalysed by carboxymethylenebutenolidase: RC1_1522, RC1_2805.
2,3,5-Trichlorodienelactone <=> 2,3,5-Trichloromaleylacetate. 2,3,5-Trichlorodienelactone + H2O <=> 2,3,5-Trichloromaleylacetate (R09136, EC 3.1.1.45). Catalysed by carboxymethylenebutenolidase: RC1_1522, RC1_2805.
3-Chloro-2-methyldienelactone <=> 3-Chloro-2-methylmaleylacetate. 3-Chloro-2-methyldienelactone + H2O <=> 3-Chloro-2-methylmaleylacetate (R09220, EC 3.1.1.45). Catalysed by carboxymethylenebutenolidase: RC1_1522, RC1_2805.
2-Chloro-5-methyl-cis-dienelactone <=> 2-Chloro-5-methylmaleylacetate. 2-Chloro-5-methyl-cis-dienelactone + H2O <=> 2-Chloro-5-methylmaleylacetate (R09222, EC 3.1.1.45). Catalysed by carboxymethylenebutenolidase: RC1_1522, RC1_2805.
Epiandrosterone <=> 5alpha-Androstane-3,17-dione. Epiandrosterone + NAD+ <=> 5alpha-Androstane-3,17-dione + NADH + H+ (R09956, EC 1.1.1.51). Catalysed by 3(or 17)beta-hydroxysteroid dehydrogenase: RC1_0549.
Dehydroepiandrosterone <=> 5-Androstene-3,17-dione. Dehydroepiandrosterone + NAD+ <=> 5-Androstene-3,17-dione + NADH + H+ (R09957, EC 1.1.1.51). Catalysed by 3(or 17)beta-hydroxysteroid dehydrogenase: RC1_0549.
Links beta-Citronellol and (R)-(+)-Citronellal. beta-Citronellol + NAD+ <=> (R)-(+)-Citronellal + NADH + H+ (R10125, EC 1.1.1.-). Catalysed by citronellol/citronellal dehydrogenase: RC1_3530; citronellol/citronellal dehydrogenase: RC1_3032.
Links (-)-Citronellol and (S)-(-)-Citronellal. (-)-Citronellol + NAD+ <=> (S)-(-)-Citronellal + NADH + H+ (R10126, EC 1.1.1.-). Catalysed by citronellol/citronellal dehydrogenase: RC1_3530; citronellol/citronellal dehydrogenase: RC1_3032.
3,24-Dioxocholest-4-en-26-oyl-CoA <=> 3-Oxochol-4-en-24-oyl-CoA. 3,24-Dioxocholest-4-en-26-oyl-CoA + CoA <=> 3-Oxochol-4-en-24-oyl-CoA + Propanoyl-CoA (R13467, EC 2.3.1.16). Catalysed by acetyl-CoA acyltransferase: fadA.
3,22-Dioxochol-4-en-24-oyl-CoA <=> 3-Oxopregnene-20-carboxyl-CoA. 3,22-Dioxochol-4-en-24-oyl-CoA + CoA <=> 3-Oxopregnene-20-carboxyl-CoA + Acetyl-CoA (R13471, EC 2.3.1.16). Catalysed by acetyl-CoA acyltransferase: fadA.
3-[(3aS,4S,5R,7aS)-5-Hydroxy-7a-methyl-1-oxooctahydro-1H-inden-4-yl]-3-oxopropanoyl-CoA <=> (3aS,4S,5R,7aS)-5-Hydroxy-7a-methyl-1-oxooctahydro-1H-indene-4-carboxyl-CoA + Acetyl-CoA. 3-[(3aS,4S,5R,7aS)-5-Hydroxy-7a-methyl-1-oxooctahydro-1H-inden-4-yl]-3-oxopropanoyl-CoA + CoA <=> (3aS,4S,5R,7aS)-5-Hydroxy-7a-methyl-1-oxooctahydro-1H-indene-4-carboxyl-CoA + Acetyl-CoA (R13479, EC 2.3.1.16). Catalysed by acetyl-CoA acyltransferase: fadA.
9-Carboxy-6-methyl-3,7-dioxononanoyl-CoA <=> 7-Carboxy-4-methyl-5-oxoheptanoyl-CoA. 9-Carboxy-6-methyl-3,7-dioxononanoyl-CoA + CoA <=> 7-Carboxy-4-methyl-5-oxoheptanoyl-CoA + Acetyl-CoA (R13483, EC 2.3.1.16). Catalysed by acetyl-CoA acyltransferase: fadA.
4-Nitrobenzoate <=> 4-Hydroxylaminobenzoate. 4-Nitrobenzoate + 2 NADPH + 2 H+ <=> 4-Hydroxylaminobenzoate + 2 NADP+ + H2O (R13557, EC 1.7.1.-). Catalysed by 4-nitrobenzoate reductase: RC1_3151.

Other genes on the map:
RC1_3257: alpha-methylacyl-CoA racemase [K01796; EC 5.1.99.4]
fdx (RC1_1614): ferredoxin, 2Fe-2S [K04755]

This pathway is Microbial metabolism in diverse environments - Rhodospirillum centenum.
KEGG pathway rce01120

Modules complete in this genome:
Pentose phosphate pathway, non-oxidative phase, fructose-6P => ribose-5P (M00007)
Assimilatory sulfate reduction, sulfate => H2S (M00176)
CAM (Crassulacean acid metabolism), dark (M00168)
Reductive pentose phosphate cycle (Calvin cycle) (M00165)
CAM (Crassulacean acid metabolism), light (M00169)
Nitrogen fixation, nitrogen => ammonia (M00175)
Methylcitrate cycle (M00982)
